a_aceti (swaldherr/dfba-microbedesign-leuven2023): Nitrogen metabolism
Organism: Acetobacter aceti
4 reactions and 6 genes.
The model file names no subsystems; reactions are grouped by the subsystem or pathway that their identifiers have in BiGG, VMH, KEGG or MetaCyc, so a group may be only a fragment of its pathway.

reaction | equation | compartment | EC | gene rule | PMID
ammonium-hydroxide:NADP+ oxidoreductase | 3 NADH + 5 H+ + Nitrite => 2 H2O + 3 NAD + NH3 | cytosol | 1.6.6.-, 1.7.1.15, 1.7.1.4 | (fig|435.5.peg.114 or A0U92_00485) and (fig|435.5.peg.113 or A0U92_00480) | -
carbonate hydro-lyase (carbon-dioxide-forming) | H+ + H2CO3 <=> H2O + CO2 | cytosol | 4.2.1.1 | fig|435.5.peg.1975 or A0U92_08645 | -
Nitrite reductase (NAD(P)H) | 3 NADPH + 5 H+ + Nitrite => 2 H2O + 3 NADP + NH3 | cytosol | 1.7.1.4 | fig|435.5.peg.113 or A0U92_00480 | -
carbamate hydro-lyase | 2 H+ + Carbamate => CO2 + NH3 | cytosol | 3.5.1.110, 4.2.1.104 | - | -

Genes: fig|435.5.peg.114, A0U92_00485, fig|435.5.peg.113, A0U92_00480, fig|435.5.peg.1975, A0U92_08645